Pathway: Biosynthesis of cofactors - Fructilactobacillus vespulae
KEGG pathway fvs01240
Organism: Fructilactobacillus vespulae (Prokaryotes > Bacteria > Bacilli > Fructilactobacillus)
The steps and any description are KEGG's general ones. This genome's genes are matched to them by orthology.
Only part of this genome's gene assignments is listed here.
Class: Pathway map

[Coenzyme A biosynthesis, pantothenate => CoA (module M00120, complete in this genome)]
1) Pantothenate => D-4'-Phosphopantothenate. ATP + Pantothenate <=> ADP + D-4'-Phosphopantothenate (R03018, EC 2.7.1.33). Catalysed by type I pantothenate kinase: coaA (R4B61_03550).
2) D-4'-Phosphopantothenate => (R)-4'-Phosphopantothenoyl-L-cysteine. Reaction R04230 or R04231.
3) (R)-4'-Phosphopantothenoyl-L-cysteine => Pantetheine 4'-phosphate. Reaction R03269.
4) Pantetheine 4'-phosphate => Dephospho-CoA. ATP + Pantetheine 4'-phosphate <=> Diphosphate + Dephospho-CoA (R03035, EC 2.7.7.3). Catalysed by pantetheine-phosphate adenylyltransferase: coaD (R4B61_04550).
5) Dephospho-CoA => CoA. ATP + Dephospho-CoA <=> ADP + CoA (R00130, EC 2.7.1.24). Catalysed by dephospho-CoA kinase: coaE (R4B61_05220).

[Adenine ribonucleotide biosynthesis, IMP => ADP,ATP (module M00049, complete in this genome)]
1) IMP => N6-(1,2-Dicarboxyethyl)-AMP. Reaction R01135.
2) N6-(1,2-Dicarboxyethyl)-AMP => AMP. N6-(1,2-Dicarboxyethyl)-AMP <=> Fumarate + AMP (R01083, EC 4.3.2.2). Catalysed by adenylosuccinate lyase: purB (R4B61_03120).
3) AMP => ADP. Reaction R00127 or R00333.
4) ADP => ATP. ATP + NDP <=> ADP + Nucleoside triphosphate (R00331, EC 2.7.4.6). Catalysed by nucleoside-diphosphate kinase: ndk (R4B61_04665).

[Pyrimidine ribonucleotide biosynthesis, UMP => UDP/UTP,CDP/CTP (module M00052, partly present)]
1) UMP <=> UDP. ATP + UMP <=> ADP + UDP (R00158, EC 2.7.4.22). Catalysed by uridylate kinase: pyrH (R4B61_06215).
2) UDP <=> UTP. ATP + UDP <=> ADP + UTP (R00156, EC 2.7.4.6). Catalysed by nucleoside-diphosphate kinase: ndk.
3) UTP => CTP. Reaction R00571 or R00573.
4) CTP <=> CDP. ATP + CDP <=> ADP + CTP (R00570, EC 2.7.4.6). Catalysed by nucleoside-diphosphate kinase: ndk.

[Further reactions]
L-Glutamate => L-Glutamyl-tRNA(Glu). tRNA(Glu) + L-Glutamate + ATP <=> L-Glutamyl-tRNA(Glu) + Diphosphate + AMP (R05578, EC 6.1.1.24). Catalysed by nondiscriminating glutamyl-tRNA synthetase: gltX (R4B61_07345).
Malonyl-[acp] methyl ester => 3-Ketoglutaryl-[acp] methyl ester. Malonyl-[acp] methyl ester + Malonyl-[acyl-carrier protein] <=> 3-Ketoglutaryl-[acp] methyl ester + CO2 + Acyl-carrier protein (R10115, EC 2.3.1.179). Catalysed by 3-oxoacyl-[acyl-carrier-protein] synthase II: fabF (R4B61_03165).
Enoylglutaryl-[acp] methyl ester => Glutaryl-[acp] methyl ester. Enoylglutaryl-[acp] methyl ester + NADPH + H+ <=> Glutaryl-[acp] methyl ester + NADP+ (R10118, EC 1.3.1.10). Catalysed by enoyl-[acyl-carrier protein] reductase I: fabI (R4B61_03195).
Glutaryl-[acp] methyl ester => 3-Ketopimeloyl-[acp] methyl ester. Glutaryl-[acp] methyl ester + Malonyl-[acyl-carrier protein] <=> 3-Ketopimeloyl-[acp] methyl ester + CO2 + Acyl-carrier protein (R10119, EC 2.3.1.179). Catalysed by 3-oxoacyl-[acyl-carrier-protein] synthase II: fabF.
Enoylpimeloyl-[acp] methyl ester => Pimeloyl-[acyl-carrier protein] methyl ester. Enoylpimeloyl-[acp] methyl ester + NADPH + H+ <=> Pimeloyl-[acyl-carrier protein] methyl ester + NADP+ (R10122, EC 1.3.1.10). Catalysed by enoyl-[acyl-carrier protein] reductase I: fabI.
Adenylyl-[sulfur-carrier protein] => Thiocarboxy-[sulfur-carrier protein]. [Enzyme]-S-sulfanylcysteine + Adenylyl-[sulfur-carrier protein] + Reduced acceptor <=> AMP + Thiocarboxy-[sulfur-carrier protein] + [Enzyme]-cysteine + Acceptor (R07461, EC 2.8.1.4). Catalysed by tRNA uracil 4-sulfurtransferase: thiI (R4B61_04755).
4-Amino-2-methyl-5-(phosphooxymethyl)pyrimidine => 4-Amino-5-hydroxymethyl-2-methylpyrimidine diphosphate. ATP + 4-Amino-2-methyl-5-(phosphooxymethyl)pyrimidine <=> ADP + 4-Amino-5-hydroxymethyl-2-methylpyrimidine diphosphate (R04509, EC 2.7.4.7). Catalysed by hydroxymethylpyrimidine/phosphomethylpyrimidine kinase: thiD (R4B61_03235), thiD (R4B61_05080).
4-Amino-5-hydroxymethyl-2-methylpyrimidine diphosphate + 2-(2-Carboxy-4-methylthiazol-5-yl)ethyl phosphate => Thiamin monophosphate. 4-Amino-5-hydroxymethyl-2-methylpyrimidine diphosphate + 2-(2-Carboxy-4-methylthiazol-5-yl)ethyl phosphate <=> Thiamin monophosphate + Diphosphate + CO2 (R10712, EC 2.5.1.3). Catalysed by thiamine-phosphate pyrophosphorylase: thiE (R4B61_05085).
Deamino-NAD+ => NAD+. ATP + Deamino-NAD+ + Ammonia <=> AMP + Diphosphate + NAD+ (R00189, EC 6.3.1.5). Catalysed by NAD+ synthase: nadE (R4B61_07400).
D-Glucose 1-phosphate => UDP-glucose. UTP + D-Glucose 1-phosphate <=> Diphosphate + UDP-glucose (R00289, EC 2.7.7.9). Catalysed by UTP--glucose-1-phosphate uridylyltransferase: galU (R4B61_06990).
Orotate + 5-Phospho-alpha-D-ribose 1-diphosphate => Orotidine 5'-phosphate. Orotidine 5'-phosphate + Diphosphate <=> Orotate + 5-Phospho-alpha-D-ribose 1-diphosphate (R01870, EC 2.4.2.10). Catalysed by orotate phosphoribosyltransferase: pyrE (R4B61_03075).
Orotidine 5'-phosphate => UMP. Orotidine 5'-phosphate <=> UMP + CO2 (R00965, EC 4.1.1.23). Catalysed by orotidine-5'-phosphate decarboxylase: pyrF (R4B61_03070).
Tetrahydrofolate => 5,10-Methylenetetrahydrofolate. 5,10-Methylenetetrahydrofolate + Glycine + H2O <=> Tetrahydrofolate + L-Serine (R00945, EC 2.1.2.1). Catalysed by glycine hydroxymethyltransferase: glyA (R4B61_03445), glyA (R4B61_06410).
L-Glutamate => gamma-L-Glutamyl-L-cysteine. ATP + L-Glutamate + L-Cysteine <=> ADP + Orthophosphate + gamma-L-Glutamyl-L-cysteine (R00894, EC 6.3.2.2). Catalysed by glutamate---cysteine ligase: R4B61_03990.
4-Methyl-5-(2-phosphooxyethyl)thiazole + 4-Amino-5-hydroxymethyl-2-methylpyrimidine diphosphate => Thiamin monophosphate. 4-Amino-5-hydroxymethyl-2-methylpyrimidine diphosphate + 4-Methyl-5-(2-phosphooxyethyl)thiazole <=> Diphosphate + Thiamin monophosphate (R03223, EC 2.5.1.3). Catalysed by thiamine-phosphate pyrophosphorylase: thiE.
4-Amino-5-hydroxymethyl-2-methylpyrimidine => 4-Amino-2-methyl-5-(phosphooxymethyl)pyrimidine. ATP + 4-Amino-5-hydroxymethyl-2-methylpyrimidine <=> ADP + 4-Amino-2-methyl-5-(phosphooxymethyl)pyrimidine (R03471, EC 2.7.1.49). Catalysed by hydroxymethylpyrimidine/phosphomethylpyrimidine kinase: thiD.
5-(2-Hydroxyethyl)-4-methylthiazole => 4-Methyl-5-(2-phosphooxyethyl)thiazole. ATP + 5-(2-Hydroxyethyl)-4-methylthiazole <=> ADP + 4-Methyl-5-(2-phosphooxyethyl)thiazole (R04448, EC 2.7.1.50). Catalysed by hydroxyethylthiazole kinase: thiM (R4B61_05090).
L-Methionine => S-Adenosyl-L-methionine. Orthophosphate + Diphosphate + S-Adenosyl-L-methionine <=> ATP + L-Methionine + H2O (R00177, EC 2.5.1.6). Catalysed by S-adenosylmethionine synthetase: metK (R4B61_06320).

[Modules complete in this genome]
Adenine ribonucleotide biosynthesis, IMP => ADP,ATP (M00049)
Coenzyme A biosynthesis, pantothenate => CoA (M00120)
